AGORA2 Escherichia coli EC1849: Fatty acid oxidation
Organism: Escherichia coli EC1849
21 reactions and 21 genes.

- Acetyl-CoA + Butanoyl-CoA <=> 3-Oxohexanoyl-CoA + CoA in the cytosol. acetyl-CoA C-acyltransferase (butanoyl-CoA) (r) (EC 2.3.1.16), encoded by (BD85_RS10895 or BD85_RS03110) or (BD85_RS10895 or BD85_RS08340 or WP_000656027.1 or BD85_RS03110).
- Acetyl-CoA + Hexanoyl-CoA (n-C6:0CoA) <=> 3-Oxooctanoyl-CoA + CoA in the cytosol. acetyl-CoA C-acyltransferase (hexanoyl-CoA) (r) (EC 2.3.1.16), encoded by BD85_RS10895 or BD85_RS03110.
- Acetyl-CoA + Octanoyl-CoA (n-C8:0CoA) <=> 3-Oxodecanoyl-CoA + CoA in the cytosol. acetyl-CoA C-acyltransferase (octanoyl-CoA) (r) (EC 2.3.1.16), encoded by BD85_RS03110 or BD85_RS10895.
- Acetyl-CoA + Decanoyl-CoA (n-C10:0CoA) <=> 3-Oxododecanoyl-CoA + CoA in the cytosol. acetyl-CoA C-acyltransferase (decanoyl-CoA) (r) (EC 2.3.1.16), encoded by BD85_RS10895 or BD85_RS03110.
- Acetyl-CoA + Dodecanoyl-CoA (n-C12:0CoA) <=> 3-Oxotetradecanoyl-CoA + CoA in the cytosol. acetyl-CoA C-acyltransferase (dodecanoyl-CoA) (r) (EC 2.3.1.16), encoded by BD85_RS10895 or BD85_RS03110.
- Acetyl-CoA + Tetradecanoyl-CoA (n-C14:0CoA) <=> 3-oxopalmitoyl-CoA(4-) + CoA in the cytosol. acetyl-CoA C-acyltransferase (tetradecanoyl-CoA) (r) (EC 2.3.1.16), encoded by BD85_RS03110 or BD85_RS10895.
- H2O + O-Acylcarnitine <=> R total + L-Carnitine + H+ in the cytosol. O-Acylcarnitine acylhydrolase, encoded by WP_000815433.1 or BD85_RS21140.
- L-Carnitine + crotonobetainyl-CoA <=> L-Carnitinyl-CoA + crotonobetaine in the cytosol. crotonobetainyl-CoA: carnitine CoA transferase (EC 2.8.3.21), encoded by BD85_RS24735.
- gamma-butyrobetainyl-CoA + NAD+ <=> crotonobetainyl-CoA + H+ + NADH in the cytosol. Butyrobetainyl-CoA conversion to crotonobetainyl-CoA, no gene assigned.
- cis,cis-11,14-eicosadienoyl-CoA + H2O => CoA + Cis,Cis-11,14-Eicosadienoic Acid + H+ in the cytosol. Acylcoa Hydrolase, Cis, Cis-11, 14-Eicosadienoyl Coenzyme A, encoded by BD85_RS11775 or BD85_RS23025.
- (13Z,16Z)-Docosadi-13,16-enoyl-CoA + H2O <=> CoA + 13,16-Docosadienoic acid + 2 H+ in the cytosol. (13Z,16Z)-Docosadi-13,16-enoyl-CoA hydrolase, encoded by BD85_RS11775 or BD85_RS23025.
- H2O + Octanoyl-ACP (n-C8:0ACP) => acyl carrier protein + H+ + octanoate (n-C8:0) in the cytosol. fatty-acyl-ACP hydrolase (EC 3.1.2.21), encoded by BD85_RS11775 or BD85_RS23025.
- acyl carrier protein + Acetyl-CoA <=> Acetyl-ACP + CoA in the cytosol. Acetyl Coenzyme A Acp Transacylase (EC 2.3.1.38), encoded by (BD85_RS19195 or BD85_RS18455) and BD85_RS18475.
- Decanoyl-ACP (n-C10:0ACP) + H2O <=> acyl carrier protein + caprate + H+ in the cytosol. fatty-acyl-ACP hydrolase, encoded by BD85_RS11775 or BD85_RS23025.
- acyl carrier protein + Malonyl-CoA <=> CoA + Malonyl-[acyl-carrier protein] in the cytosol. Malonyl Coenzyme A-Acp Transacylase (EC 2.3.1.85), encoded by BD85_RS29595 or BD85_RS19190 or BD85_RS18470.
- (S)-3-Hydroxyacyl-CoA + NAD+ <=> 3-Oxoacyl-CoA + H+ + NADH in the cytosol. (3S)-3-Hydroxyacyl-CoA:NAD+ oxidoreductase, encoded by BD85_RS10900 or BD85_RS03105.
- clupanodonyl CoA + H2O => clupanodonic acid + CoA + H+ in the cytosol. Palmitoyl Coenzyme A Hydrolase (EC 3.1.2.2), encoded by BD85_RS11775 or BD85_RS23025.
- 11Z,14Z,17Z-Eicosatrienoyl Coenzyme A + H2O => 11,14,17-Eicosatrienoic acid + CoA + H+ in the cytosol. Palmitoyl Coenzyme A Hydrolase (EC 3.1.2.2), encoded by BD85_RS23025 or BD85_RS11775.
- adrenyl coenzyme A + H2O => adrenic acid + CoA + H+ in the cytosol. Palmitoyl Coenzyme A Hydrolase (EC 3.1.2.2), encoded by BD85_RS23025 or BD85_RS11775.
- O2 + Palmitoyl-CoA (n-C16:0CoA) + All-trans-Retinol => Retinyl Palmitate + CoA + H2O in the cytosol. Palmitoyl-CoA:retinol O-acyltransferase, encoded by BD85_RS11110 or WP_000582946.1 or WP_000086716.1.
- H2O + leukotriene C4(2-) <=> L-glutamate + Leukotriene D4 in the cytosol. (5-Glutamyl)-Peptide:Amino-Acid 5-Glutamyltransferase Arachidonic Acid Metabolism (EC 3.4.19.14), encoded by WP_000568414.1.

Genes: BD85_RS10895, BD85_RS03110, BD85_RS08340, WP_000656027.1, WP_000815433.1, BD85_RS21140, BD85_RS19195, BD85_RS18455, BD85_RS18475, BD85_RS11775, BD85_RS23025, BD85_RS24735, BD85_RS10900, BD85_RS03105, BD85_RS29595, BD85_RS19190, BD85_RS18470, BD85_RS11110, WP_000582946.1, WP_000086716.1, WP_000568414.1